# Porphyrin metabolism - Listeria monocytogenes serotype 4b LL195
KEGG pathway lmog00860
Organism: Listeria monocytogenes serotype 4b LL195 (Prokaryotes > Bacteria > Bacilli > Listeria)
Projected from a reference pathway through KEGG orthologs, so not all of it need apply to this organism.
Class: Metabolism > Metabolism of cofactors and vitamins

## Cobalamin biosynthesis, anaerobic, uroporphyrinogen III => sirohydrochlorin => cobyrinate a,c-diamide (module M00924, complete in this genome)
Step 1: Uroporphyrinogen III => Precorrin 2. 2 S-Adenosyl-L-methionine + Uroporphyrinogen III <=> 2 S-Adenosyl-L-homocysteine + Precorrin 2 (R03194, EC 2.1.1.107). Catalysed by uroporphyrinogen III methyltransferase / synthase: hemD (BN389_12190).
Step 2: Precorrin 2 => Sirohydrochlorin. Precorrin 2 + NAD+ <=> Sirohydrochlorin + NADH + H+ (R03947, EC 1.3.1.76). Catalysed by precorrin-2 dehydrogenase: BN389_11600.
Step 3: Sirohydrochlorin => Cobalt-sirohydrochlorin. Sirohydrochlorin + Cobalt ion <=> Cobalt-sirohydrochlorin + 2 H+ (R05807, EC 4.99.1.3). Catalysed by sirohydrochlorin cobaltochelatase: cbiK (BN389_12200).
Step 4: Cobalt-sirohydrochlorin => Cobalt-factor III. Cobalt-sirohydrochlorin + S-Adenosyl-L-methionine <=> Cobalt-factor III + S-Adenosyl-L-homocysteine (R05808, EC 2.1.1.151). Catalysed by precorrin-2/cobalt-factor-2 C20-methyltransferase: cbiL (BN389_12210).
Step 5: Cobalt-factor III => Cobalt-precorrin 4. S-Adenosyl-L-methionine + Cobalt-factor III + Reduced acceptor <=> S-Adenosyl-L-homocysteine + Cobalt-precorrin 4 + Acceptor (R11580, EC 2.1.1.272). Catalysed by precorrin-3B C17-methyltransferase / cobalt-factor III methyltransferase: cbiH (BN389_12170).
Step 6: Cobalt-precorrin 4 => Cobalt-precorrin 5A. Cobalt-precorrin 4 + S-Adenosyl-L-methionine <=> Cobalt-precorrin 5A + S-Adenosyl-L-homocysteine (R05810, EC 2.1.1.271). Catalysed by precorrin-4/cobalt-precorrin-4 C11-methyltransferase: cbiF (BN389_12150).
Step 7: Cobalt-precorrin 5A => Cobalt-precorrin 5B. Cobalt-precorrin 5A + H2O <=> Cobalt-precorrin 5B + Acetaldehyde (R07772, EC 3.7.1.12). Catalysed by cobalt-precorrin 5A hydrolase: cbiG (BN389_12160).
Step 8: Cobalt-precorrin 5B => Cobalt-precorrin 6. Cobalt-precorrin 5B + S-Adenosyl-L-methionine <=> Cobalt-precorrin 6 + S-Adenosyl-L-homocysteine (R07773, EC 2.1.1.195). Catalysed by cobalt-precorrin-5B (C1)-methyltransferase: cbiD (BN389_12120).
Step 9: Cobalt-precorrin 6 => Cobalt-dihydro-precorrin 6. Cobalt-precorrin 6 + NADH + H+ <=> Cobalt-dihydro-precorrin 6 + NAD+ (R05812, EC 1.3.1.106). Catalysed by precorrin-6A/cobalt-precorrin-6A reductase: cbiJ (BN389_12180).
Step 10: Cobalt-dihydro-precorrin 6 => Cobalt-precorrin 7. Cobalt-dihydro-precorrin 6 + S-Adenosyl-L-methionine <=> Cobalt-precorrin 7 + S-Adenosyl-L-homocysteine + CO2 (R07774, EC 2.1.1.196). Catalysed by cobalt-precorrin-6B (C15)-methyltransferase: cbiT (BN389_12140).
Step 11: Cobalt-precorrin 7 => Cobalt-precorrin 8. Cobalt-precorrin 7 + S-Adenosyl-L-methionine <=> Cobalt-precorrin 8 + S-Adenosyl-L-homocysteine (R07775, EC 2.1.1.289). Catalysed by cobalt-precorrin-7 (C5)-methyltransferase: cbiE (BN389_12130).
Step 12: Cobalt-precorrin 8 <=> Cobyrinate (R05814, EC 5.4.99.60). Catalysed by precorrin-8X/cobalt-precorrin-8 methylmutase: cbiC (BN389_12110).
Step 13: Cobyrinate => Cob(II)yrinate a,c diamide. Cobyrinate + 2 L-Glutamine + 2 ATP + 2 H2O <=> Cob(II)yrinate a,c diamide + 2 L-Glutamate + 2 ADP + 2 Orthophosphate (R05815, EC 6.3.5.11). Catalysed by cobyrinic acid a,c-diamide synthase: cobB (BN389_12090).

## Heme biosynthesis, bacteria, glutamyl-tRNA => coproporphyrin III => heme (module M00926, complete in this genome)
Step 1: L-Glutamyl-tRNA(Glu) => (S)-4-Amino-5-oxopentanoate. L-Glutamyl-tRNA(Glu) + NADPH + H+ <=> (S)-4-Amino-5-oxopentanoate + tRNA(Glu) + NADP+ (R04109, EC 1.2.1.70). Catalysed by glutamyl-tRNA reductase: hemA (BN389_15820).
Step 2: (S)-4-Amino-5-oxopentanoate => 5-Aminolevulinate. 5-Aminolevulinate <=> (S)-4-Amino-5-oxopentanoate (R02272, EC 5.4.3.8). Catalysed by glutamate-1-semialdehyde 2,1-aminomutase: hemL1 (BN389_15780), hemL2 (BN389_17130).
Step 3: 5-Aminolevulinate => Porphobilinogen. 2 5-Aminolevulinate <=> Porphobilinogen + 2 H2O (R00036, EC 4.2.1.24). Catalysed by porphobilinogen synthase: hemB (BN389_15790).
Step 4: Porphobilinogen => Hydroxymethylbilane. 4 Porphobilinogen + H2O <=> Hydroxymethylbilane + 4 Ammonia (R00084, EC 2.5.1.61). Catalysed by hydroxymethylbilane synthase: hemC (BN389_15810).
Step 5: Hydroxymethylbilane => Uroporphyrinogen III. Hydroxymethylbilane <=> Uroporphyrinogen III + H2O (R03165, EC 4.2.1.75). Catalysed by uroporphyrinogen-III synthase: hemD_2 (BN389_15800); uroporphyrinogen III methyltransferase / synthase: hemD.
Step 6: Uroporphyrinogen III => Coproporphyrinogen III. Uroporphyrinogen III <=> Coproporphyrinogen III + 4 CO2 (R03197, EC 4.1.1.37). Catalysed by uroporphyrinogen decarboxylase: hemE (BN389_22450).
Step 7: Coproporphyrinogen III => Coproporphyrin III. Coproporphyrinogen III + 3 Oxygen <=> Coproporphyrin III + 3 Hydrogen peroxide (R04178, EC 1.3.3.15). Catalysed by protoporphyrinogen/coproporphyrinogen III oxidase: hemY (BN389_09130).
Step 8: Coproporphyrin III => Fe-coproporphyrin III. Fe-coproporphyrin III + 2 H+ <=> Coproporphyrin III + Fe2+ (R11329, EC 4.99.1.9). Catalysed by protoporphyrin/coproporphyrin ferrochelatase: hemH (BN389_22440).
Step 9: Fe-coproporphyrin III => Heme. Fe-coproporphyrin III + 2 Hydrogen peroxide <=> Heme + 2 CO2 + 4 H2O (R11522, EC 1.3.98.5). Catalysed by hydrogen peroxide-dependent heme synthase: BN389_21440.

## Heme biosynthesis, plants and bacteria, glutamate => heme (module M00121, partly present)
Step 1: L-Glutamate => L-Glutamyl-tRNA(Glu). Reaction R05578. No gene is listed for this step.
Step 2: L-Glutamyl-tRNA(Glu) => (S)-4-Amino-5-oxopentanoate. Reaction R04109 (hemA), as in step 1 of module M00926.
Step 3: (S)-4-Amino-5-oxopentanoate => 5-Aminolevulinate. Reaction R02272 (hemL1, hemL2), as in step 2 of module M00926.
Step 4: 5-Aminolevulinate => Porphobilinogen. Reaction R00036 (hemB), as in step 3 of module M00926.
Step 5: Porphobilinogen => Hydroxymethylbilane. Reaction R00084 (hemC), as in step 4 of module M00926.
Step 6: Hydroxymethylbilane => Uroporphyrinogen III. Reaction R03165 (hemD_2, hemD), as in step 5 of module M00926.
Step 7: Uroporphyrinogen III => Coproporphyrinogen III. Reaction R03197 (hemE), as in step 6 of module M00926.
Step 8: Coproporphyrinogen III => Protoporphyrinogen IX. Coproporphyrinogen III + 2 S-Adenosyl-L-methionine <=> Protoporphyrinogen IX + 2 CO2 + 2 L-Methionine + 2 5'-Deoxyadenosine (R06895, EC 1.3.98.3). Catalysed by oxygen-independent coproporphyrinogen III oxidase: hemN (BN389_15010).
Step 9: Protoporphyrinogen IX => Protoporphyrin. Protoporphyrinogen IX + 3 Oxygen <=> Protoporphyrin + 3 Hydrogen peroxide (R03222, EC 1.3.3.4). Catalysed by protoporphyrinogen/coproporphyrinogen III oxidase: hemY.
Step 10: Protoporphyrin => Heme. Protoporphyrin + Fe2+ <=> Heme + 2 H+ (R00310, EC 4.98.1.1). Catalysed by protoporphyrin/coproporphyrin ferrochelatase: hemH.

## Cobalamin biosynthesis, cobyrinate a,c-diamide => cobalamin (module M00122, partly present)
Step 1: Cob(II)yrinate a,c diamide => Adenosyl cobyrinate a,c diamide. 2 ATP + 2 Cob(II)yrinate a,c diamide + [Reduced NADPH---hemoprotein reductase] <=> 2 Triphosphate + 2 Adenosyl cobyrinate a,c diamide + [Oxidized NADPH---hemoprotein reductase] (R12184, EC 2.5.1.17). Catalysed by cob(I)alamin adenosyltransferase: yvqK (BN389_12270).
Step 2: Adenosyl cobyrinate a,c diamide => Adenosyl cobyrinate hexaamide. Adenosyl cobyrinate a,c diamide + 4 L-Glutamine + 4 ATP + 4 H2O <=> Adenosyl cobyrinate hexaamide + 4 L-Glutamate + 4 Orthophosphate + 4 ADP (R05225, EC 6.3.5.10). Catalysed by adenosylcobyric acid synthase: cobQ (BN389_12260).
Step 3: Adenosyl cobyrinate hexaamide => Adenosyl cobinamide. ATP + Adenosyl cobyrinate hexaamide + (R)-1-Aminopropan-2-ol <=> ADP + Orthophosphate + Adenosyl cobinamide (R07302, EC 6.3.1.10). Catalysed by adenosylcobinamide-phosphate synthase: cobD_2 (BN389_12100).
Step 4: Adenosyl cobinamide => Adenosyl cobinamide phosphate. Adenosyl cobinamide + ATP <=> Adenosyl cobinamide phosphate + ADP (R05221, EC 2.7.1.156). Catalysed by adenosylcobinamide kinase / adenosylcobinamide-phosphate guanylyltransferase: cobU (BN389_11660). Alternatively: Adenosyl cobinamide + GTP <=> Adenosyl cobinamide phosphate + GDP (R06558, EC 2.7.1.156). Catalysed by adenosylcobinamide kinase / adenosylcobinamide-phosphate guanylyltransferase: cobU.
* Alternative to steps 3-4: Adenosyl cobyrinate hexaamide => Adenosyl cobinamide phosphate. Adenosyl cobyrinate hexaamide + D-1-Aminopropan-2-ol O-phosphate + ATP <=> Adenosyl cobinamide phosphate + ADP + Orthophosphate (R06529, EC 6.3.1.10). Catalysed by adenosylcobinamide-phosphate synthase: cobD_2.
Step 5: Adenosyl cobinamide phosphate => Adenosine-GDP-cobinamide. Adenosyl cobinamide phosphate + GTP <=> Adenosine-GDP-cobinamide + Diphosphate (R05222, EC 2.7.7.62). Catalysed by adenosylcobinamide kinase / adenosylcobinamide-phosphate guanylyltransferase: cobU.
Step 6: New starting compound: Dimethylbenzimidazole => N1-(5-Phospho-alpha-D-ribosyl)-5,6-dimethylbenzimidazole. Reaction R04148. No gene is listed for this step.
Step 7: N1-(5-Phospho-alpha-D-ribosyl)-5,6-dimethylbenzimidazole => alpha-Ribazole. N1-(5-Phospho-alpha-D-ribosyl)-5,6-dimethylbenzimidazole + H2O <=> alpha-Ribazole + Orthophosphate (R04594, EC 3.1.3.73). Catalysed by alpha-ribazole phosphatase: cobC (BN389_11680).
Step 8: Adenosine-GDP-cobinamide + alpha-Ribazole => Cobamide coenzyme. Cobamide coenzyme + GMP <=> Adenosine-GDP-cobinamide + alpha-Ribazole (R05223, EC 2.7.8.26). Catalysed by adenosylcobinamide-GDP ribazoletransferase: cobS (BN389_11670).

## Cobalamin biosynthesis, aerobic, uroporphyrinogen III => precorrin 2 => cobyrinate a,c-diamide (module M00925, partly present)
Step 1: Uroporphyrinogen III => Precorrin 2. Reaction R03194 (hemD), as in step 1 of module M00924.
Step 2: Precorrin 2 => Precorrin 3A. S-Adenosyl-L-methionine + Precorrin 2 <=> S-Adenosyl-L-homocysteine + Precorrin 3A + H+ (R03948, EC 2.1.1.130). Catalysed by precorrin-2/cobalt-factor-2 C20-methyltransferase: cbiL.
Step 3: Precorrin 3A => Precorrin 3B. Reaction R05217. No gene is listed for this step.
Step 4: Precorrin 3B => Precorrin 4. S-Adenosyl-L-methionine + Precorrin 3B <=> S-Adenosyl-L-homocysteine + Precorrin 4 (R05180, EC 2.1.1.131). Catalysed by precorrin-3B C17-methyltransferase / cobalt-factor III methyltransferase: cbiH.
Step 5: Precorrin 4 => Precorrin 5. S-Adenosyl-L-methionine + Precorrin 4 <=> S-Adenosyl-L-homocysteine + Precorrin 5 (R05181, EC 2.1.1.133). Catalysed by precorrin-4/cobalt-precorrin-4 C11-methyltransferase: cbiF.
Step 6: Precorrin 5 => Precorrin 6X. Reaction R05219. No gene is listed for this step.
Step 7: Precorrin 6X => Precorrin 6Y. Precorrin 6Y + NADP+ <=> Precorrin 6X + NADPH + H+ (R05150, EC 1.3.1.54). Catalysed by precorrin-6A/cobalt-precorrin-6A reductase: cbiJ.
Step 8: Precorrin 6Y => Precorrin 8X. Reaction R05149. No gene is listed for this step.
Step 9: Precorrin 8X <=> Hydrogenobyrinate (R05177, EC 5.4.99.61). Catalysed by precorrin-8X/cobalt-precorrin-8 methylmutase: cbiC.
Step 10: Hydrogenobyrinate => Hydrogenobyrinate a,c diamide. Hydrogenobyrinate + 2 L-Glutamine + 2 ATP + 2 H2O <=> Hydrogenobyrinate a,c diamide + 2 Orthophosphate + 2 L-Glutamate + 2 ADP (R05224, EC 6.3.5.9). Catalysed by cobyrinic acid a,c-diamide synthase: cobB.
Step 11: Hydrogenobyrinate a,c diamide => Cob(II)yrinate a,c diamide. Reaction R05227. No gene is listed for this step.

## Further reactions
* Cob(I)yrinate a,c diamide => Adenosyl cobyrinate a,c diamide. Cob(I)yrinate a,c diamide + ATP <=> Adenosyl cobyrinate a,c diamide + Triphosphate (R05220, EC 2.5.1.17). Catalysed by cob(I)alamin adenosyltransferase: yvqK.
* Uroporphyrinogen I => Coproporphyrinogen I. Uroporphyrinogen I <=> Coproporphyrinogen I + 4 CO2 (R04972, EC 4.1.1.37). Catalysed by uroporphyrinogen decarboxylase: hemE.
* Heme => Heme O. Heme + H2O + trans,trans-Farnesyl diphosphate <=> Heme O + Diphosphate (R07411, EC 2.5.1.141). Catalysed by heme o synthase: ctaB (BN389_20850).
* Heme O => Heme A. Heme O + H2O + 2 Acceptor <=> Heme A + 2 Reduced acceptor (R07412, EC 1.17.99.9). Catalysed by heme a synthase: ctaA (BN389_20860).
* Heme => 5-Oxo-delta-bilirubin + Fe2+. Heme + 5 Reduced acceptor + 4 Oxygen <=> 5-Oxo-delta-bilirubin + Fe2+ + Formaldehyde + 5 Acceptor + 4 H2O (R10468, EC 1.14.99.48). Catalysed by heme oxygenase (staphylobilin-producing): isdG (BN389_05190).
* Cob(I)alamin => Cobamide coenzyme. ATP + Cob(I)alamin <=> Triphosphate + Cobamide coenzyme (R01492, EC 2.5.1.154, 2.5.1.17). Catalysed by cob(I)alamin adenosyltransferase: yvqK; ethanolamine utilization cobalamin adenosyltransferase: eutT (BN389_12000).
* L-Threonine => L-Threonine O-3-phosphate. L-Threonine + ATP <=> L-Threonine O-3-phosphate + ADP (R06531, EC 2.7.1.177). Catalysed by L-threonine kinase: BN389_11890.
* L-Threonine O-3-phosphate => D-1-Aminopropan-2-ol O-phosphate. L-Threonine O-3-phosphate <=> D-1-Aminopropan-2-ol O-phosphate + CO2 (R06530, EC 4.1.1.81). Catalysed by threonine-phosphate decarboxylase: cobD (BN389_11880).
* Cobinamide => Adenosyl cobinamide. ATP + Cobinamide <=> Triphosphate + Adenosyl cobinamide (R07268, EC 2.5.1.17). Catalysed by cob(I)alamin adenosyltransferase: yvqK.

## Modules complete in this genome
* Heme biosynthesis, bacteria, glutamyl-tRNA => coproporphyrin III => heme (M00926)
* Cobalamin biosynthesis, anaerobic, uroporphyrinogen III => sirohydrochlorin => cobyrinate a,c-diamide (M00924)
